SRR9275274.asm1 (Gibbons-Lab/2021_microbiome_course_data): Murein Recycling
Organism: an organism or community that the file does not name
30 reactions and 16 genes.
The model file names no subsystems; reactions are grouped by the subsystem or pathway that their identifiers have in BiGG, VMH, KEGG or MetaCyc, so a group may be only a fragment of its pathway.

1. D-alanine-D-alanine dipeptidase (ALAALAD), EC 3.4.13.22
   D-Alanyl-D-alanine + H2O => 2 D-Alanine  (cytosol)
   Genes: k141_32_129

2. D alanine D alanine dipeptidase (ALAALAD_1), EC 3.4.13.22
   D-Alanyl-D-alanine + H2O => 2 D-Alanine  (periplasm)
   Genes: k141_90_29

3. L-alanyl-gamma-glutamate epimerase (ALAGLUE), EC 5.1.1.20
   L-alanine-D-glutamate <=> L-alanine-L-glutamate  (cytosol)

4. L-alanyl-gamma-L-glutamate peptidase (LALGP), EC 3.4.13.18
   L-alanine-L-glutamate + H2O => L-Alanine + L-Glutamate  (cytosol)
   Genes: k141_67_37

5. Murein D,D-endopeptidase (murein5px4p) (periplasm) (MDDEP3pp)
   H2O + Two disacharide linked murein units, pentapeptide crosslinked tetrapeptide (A2pm->D-ala) (middle of chain) => Two linked disacharide pentapeptide and tetrapeptide murein units (uncrosslinked, middle of chain)  (periplasm)
   Genes: k141_67_17 or k141_67_250

6. Murein D,D-endopeptidase (murein4px4px4p) (periplasm) (MDDEP4pp)
   H2O + Three disacharide linked murein units (tetrapeptide crosslinked tetrapeptide (A2pm->D-ala) & tetrapeptide corsslinked tetrapeptide (A2pm->D-ala)) (middle of chain) => Three disacharide linked murein units (tetrapeptide crosslinked tetrapeptide (A2pm->D-ala), one uncrosslinked tetrapaptide) (middle of chain)  (periplasm)
   Genes: k141_67_17 or k141_67_250

7. Murein lytic transglycosylase (murein4px4p4p) (periplasm) (MLTGY4pp)
   Three disacharide linked murein units (tetrapeptide crosslinked tetrapeptide (A2pm->D-ala), one uncrosslinked tetrapaptide) (middle of chain) => N-Acetyl-D-glucosamine(anhydrous)N-Acetylmuramyl-tetrapeptide + Two disacharide linked murein units, tetrapeptide corsslinked tetrapeptide (A2pm->D-ala) (middle of chain)  (periplasm)
   Genes: k141_28_84 or k141_67_20 or k141_89_216

8. N-Acetyl-D-glucosamine(anhydrous)N-Acetylmuramyl-tetrapeptide amidase (periplasm) (AGM4PApp)
   N-Acetyl-D-glucosamine(anhydrous)N-Acetylmuramyl-tetrapeptide + H2O => L-alanine-D-glutamate-meso-2,6-diaminoheptanedioate-D-alanine + N-Acetyl-D-glucosamine(anhydrous)N-Acetylmuramic acid  (periplasm)
   Genes: k141_84_27

9. Tetrapeptide L,D-carboxypeptidase (periplasm) (4PCPpp)
   L-alanine-D-glutamate-meso-2,6-diaminoheptanedioate-D-alanine + H2O => L-alanine-D-glutamate-meso-2,6-diaminoheptanedioate + D-Alanine  (periplasm)
   Genes: k141_67_250

10. N-Acetyl-D-glucosamine(anhydrous)N-Acetylmuramyl-tetrapeptide L,D-carboxypeptidase (periplasmic) (AGM4PCPpp)
   N-Acetyl-D-glucosamine(anhydrous)N-Acetylmuramyl-tetrapeptide + H2O => D-Alanine + N-Acetyl-D-glucosamine(anhydrous)N-Acetylmuramyl-tripeptide  (periplasm)
   Genes: k141_67_250

11. N-Acetyl-D-glucosamine(anhydrous)N-Acetylmuramyl-tripeptide amidase (periplasm) (AGM3PApp)
   N-Acetyl-D-glucosamine(anhydrous)N-Acetylmuramyl-tripeptide + H2O => L-alanine-D-glutamate-meso-2,6-diaminoheptanedioate + N-Acetyl-D-glucosamine(anhydrous)N-Acetylmuramic acid  (periplasm)
   Genes: k141_84_27

12. GlcNAc-anhMurNAc tripeptide transport in via proton symport (periplasm) (AGM3Pt2pp)
   N-Acetyl-D-glucosamine(anhydrous)N-Acetylmuramyl-tripeptide [periplasm] + H+ [periplasm] => N-Acetyl-D-glucosamine(anhydrous)N-Acetylmuramyl-tripeptide [cytosol] + H+ [cytosol]

13. N-Acetyl-D-glucosamine(anhydrous)N-Acetylmuramyl-tripeptide amidase (AGM3PA)
   N-Acetyl-D-glucosamine(anhydrous)N-Acetylmuramyl-tripeptide + H2O => L-alanine-D-glutamate-meso-2,6-diaminoheptanedioate + N-Acetyl-D-glucosamine(anhydrous)N-Acetylmuramic acid  (cytosol)
   Genes: k141_84_27

14. UDP-N-acetylmuramate:L-alanyl-gamma-D-glutamyl-meso-diaminopimelate ligase (UM3PL)
   L-alanine-D-glutamate-meso-2,6-diaminoheptanedioate + ATP + UDP-N-acetylmuramate => ADP + H+ + Phosphate + UDP-N-acetylmuramoyl-L-alanyl-D-gamma-glutamyl-meso-2,6-diaminopimelate  (cytosol)
   Genes: k141_19_131

15. N-Acetyl-D-glucosamine(anhydrous)N-Acetylmuramyl beta -1,4-N-acetylglucosaminidase (AGMH)
   N-Acetyl-D-glucosamine(anhydrous)N-Acetylmuramic acid + H2O => N-Acetyl-D-glucosamine + 1,6-anhydrous-N-Acetylmuramate  (cytosol)
   Genes: k141_32_33

16. N-acetylglucosamine kinase (ACGAMK), EC 2.7.1.59
   N-Acetyl-D-glucosamine + ATP => N-Acetyl-D-glucosamine 6-phosphate + ADP + H+  (cytosol)
   Genes: k141_38_57

17. 1,6-anhydrous-N-Acetylmuramate kinase (ANHMK)
   1,6-anhydrous-N-Acetylmuramate + ATP + H2O => N-acetylmuramate 6-phosphate + ADP + H+  (cytosol)
   Genes: k141_38_119

18. N-Acetyl-D-glucosamine(anhydrous)N-Acetylmuramyl-tripeptide beta -1,4-N-acetylglucosaminidase (AGM3PH)
   N-Acetyl-D-glucosamine(anhydrous)N-Acetylmuramyl-tripeptide + H2O => N-Acetyl-D-glucosamine + 1,6-anhydrous-N-Acetylmuramyl-tripeptide  (cytosol)
   Genes: k141_32_33

19. Anhydrous-N-Acetylmuramyl-tripeptide amidase (AM3PA)
   1,6-anhydrous-N-Acetylmuramyl-tripeptide + H2O => L-alanine-D-glutamate-meso-2,6-diaminoheptanedioate + 1,6-anhydrous-N-Acetylmuramate  (cytosol)
   Genes: k141_84_27

20. GlcNAc-anhMurNAc tetrapeptide transport in via proton symport (periplasm) (AGM4Pt2pp)
   N-Acetyl-D-glucosamine(anhydrous)N-Acetylmuramyl-tetrapeptide [periplasm] + H+ [periplasm] => N-Acetyl-D-glucosamine(anhydrous)N-Acetylmuramyl-tetrapeptide [cytosol] + H+ [cytosol]

21. N-Acetyl-D-glucosamine(anhydrous)N-Acetylmuramyl-tetrapeptide amidase (AGM4PA)
   N-Acetyl-D-glucosamine(anhydrous)N-Acetylmuramyl-tetrapeptide + H2O => L-alanine-D-glutamate-meso-2,6-diaminoheptanedioate-D-alanine + N-Acetyl-D-glucosamine(anhydrous)N-Acetylmuramic acid  (cytosol)
   Genes: k141_84_27

22. UDP-N-acetylmuramate:L-alanyl-gamma-D-glutamyl-meso-diaminopimelate-D-alanine ligase (UM4PL)
   L-alanine-D-glutamate-meso-2,6-diaminoheptanedioate-D-alanine + ATP + UDP-N-acetylmuramate => ADP + H+ + Phosphate + UDP-N-acetylmuramoyl-L-alanyl-D-gamma-glutamyl-meso-2,6-diaminopimelate-D-alanine  (cytosol)
   Genes: k141_19_131

23. UDP-N-acetylmuramoyl-L-alanyl-D-gamma-glutamyl-meso-2,6-diaminopimelate-D-alanine L,D-carboxypeptidase (UM4PCP)
   H2O + UDP-N-acetylmuramoyl-L-alanyl-D-gamma-glutamyl-meso-2,6-diaminopimelate-D-alanine => D-Alanine + UDP-N-acetylmuramoyl-L-alanyl-D-gamma-glutamyl-meso-2,6-diaminopimelate  (cytosol)

24. N-Acetyl-D-glucosamine(anhydrous)N-Acetylmuramyl-tetrapeptide beta -1,4-N-acetylglucosaminidase (AGM4PH)
   N-Acetyl-D-glucosamine(anhydrous)N-Acetylmuramyl-tetrapeptide + H2O => N-Acetyl-D-glucosamine + 1,6-anhydrous-N-Acetylmuramyl-tetrapeptide  (cytosol)
   Genes: k141_32_33

25. Anhydrous-N-Acetylmuramyl-tetrapeptide amidase (AM4PA)
   1,6-anhydrous-N-Acetylmuramyl-tetrapeptide + H2O => L-alanine-D-glutamate-meso-2,6-diaminoheptanedioate-D-alanine + 1,6-anhydrous-N-Acetylmuramate  (cytosol)
   Genes: k141_84_27

26. Murein D,D-endopeptidase (murein4px4p) (periplasm) (MDDEP1pp)
   H2O + Two disacharide linked murein units, tetrapeptide corsslinked tetrapeptide (A2pm->D-ala) (middle of chain) => Two linked disacharide tetrapeptide murein units (uncrosslinked, middle of chain)  (periplasm)
   Genes: k141_67_17 or k141_67_250

27. Murein lytic transglycosylase (murein4p4p) (periplasm) (MLTGY1pp)
   Two linked disacharide tetrapeptide murein units (uncrosslinked, middle of chain) => 2 N-Acetyl-D-glucosamine(anhydrous)N-Acetylmuramyl-tetrapeptide  (periplasm)
   Genes: k141_28_84 or k141_67_20 or k141_89_216

28. Murein L,D-endopeptidase (murein5px3p) (periplasm) (MLDEP2pp)
   H2O + Two disacharide linked murein units, pentapeptide corsslinked tripeptide (A2pm->A2pm) (middle of chain) => Two linked disacharide pentapeptide and tripeptide murein units (uncrosslinked, middle of chain)  (periplasm)
   Genes: k141_25_27 or k141_4_4 or k141_67_17 or k141_67_278

29. Murein lytic transglycosylase (murein4p3p) (periplasm) (MLTGY2pp)
   Two linked disacharide tetrapeptide and tripeptide murein units (uncrosslinked, middle of chain) => N-Acetyl-D-glucosamine(anhydrous)N-Acetylmuramyl-tripeptide + N-Acetyl-D-glucosamine(anhydrous)N-Acetylmuramyl-tetrapeptide  (periplasm)
   Genes: k141_28_84 or k141_67_20 or k141_89_216

30. Murein lytic transglycosylase (murein3p3p) (periplasm) (MLTGY3pp)
   Two linked disacharide tripeptide murein units (uncrosslinked, middle of chain) => 2 N-Acetyl-D-glucosamine(anhydrous)N-Acetylmuramyl-tripeptide  (periplasm)
   Genes: k141_28_84 or k141_67_20 or k141_89_216

Genes: k141_67_250, k141_38_57, k141_84_27, k141_32_33, k141_32_129, k141_90_29, k141_38_119, k141_67_37, k141_67_17, k141_25_27, k141_4_4, k141_67_278, k141_28_84, k141_67_20, k141_89_216, k141_19_131